carveme_chrys (tamascogustavo/projeto_henrique): Threonine and Lysine Metabolism
Organism: an organism or community that the file does not name
9 reactions and 7 genes.
The model file names no subsystems; reactions are grouped by the subsystem or pathway that their identifiers have in BiGG, VMH, KEGG or MetaCyc, so a group may be only a fragment of its pathway.

- L-Aspartate + ATP <=> 4-Phospho-L-aspartate + ADP in the cytosol. Aspartate kinase (EC 2.7.2.4), encoded by g3536_t1. Rhea 23776, 23777; KEGG R00480; MetaNetX MNXR96085.
- L-Aspartate 4-semialdehyde + NADP+ + Phosphate <=> 4-Phospho-L-aspartate + H+ + NADPH in the cytosol. Aspartate-semialdehyde dehydrogenase (EC 1.2.1.11), encoded by g122_t1. Rhea 24284, 24285; KEGG R02291; MetaNetX MNXR96039.
- L-Allo-threonine + NADP+ <=> L-2-Amino-3-oxobutanoate + H+ + NADPH in the cytosol. L-allo-threonine dehydrogenase (EC 1.1.1.381), encoded by g9014_t1. Rhea 30055, 30056; KEGG R10851; MetaNetX MNXR96121.
- L-2-Amino-3-oxobutanoate + H+ => Aminoacetone + CO2 in the cytosol. L-2-amino-3-oxobutanoate decarboxylation (spontaneous) (EC 1.1.1.381), spontaneous (no gene). Rhea 25653, 25654; KEGG R03758; MetaNetX MNXR95851.
- L-Homoserine + NADP+ <=> L-Aspartate 4-semialdehyde + H+ + NADPH in the cytosol. Homoserine dehydrogenase (NADPH) (EC 1.1.1.3), encoded by g4444_t1. Rhea 15761, 15762; KEGG R01775; MetaNetX MNXR100734.
- ATP + L-Homoserine => ADP + H+ + O-Phospho-L-homoserine in the cytosol. Homoserine kinase (EC 2.7.1.39), encoded by g9147_t1. Rhea 13985, 13986; KEGG R01771; MetaNetX MNXR100737.
- H2O + O-Phospho-L-homoserine => Phosphate + L-Threonine in the cytosol. Threonine synthase (EC 4.2.3.1), encoded by g12461_t1. Rhea 10840, 10841; KEGG R01466; MetaNetX MNXR104846.
- L-Threonine => Acetaldehyde + Glycine in the cytosol. Threonine aldolase (EC 4.1.2.48, 4.1.2.5), encoded by g7121_t1. Rhea 19625, 19626; KEGG R00751; MetaNetX MNXR104833.
- L-Allo-threonine => Acetaldehyde + Glycine in the cytosol. L-allo-Threonine Aldolase, encoded by g7121_t1.